One subsystem of Path2Models BMID000000141447, a genome-scale metabolic model of Clostridium acetobutylicum (strain ATCC 824 / DSM 792 / JCM 1419 / LMG 5710 / VKM B-1787): 4 reactions and 5 genes.
The model assigns no subsystems; reactions are grouped by the KEGG pathway of their KEGG reaction, so a group may be only a fragment of its pathway. Arrows are two-way because the pipeline did not curate directions.

reaction | equation | compartment | EC | gene rule | PMID
butanoyl-CoA:acetyl-CoA C-butanoyltransferase | CoA + 3-oxohexanoyl-CoA <=> acetyl-CoA(4-) + butanoyl-CoA | intracellular | 2.3.1.155, 2.3.1.16, 2.3.1.9 | CA_C2873 or CA_P0078 | -
trans-Hex-2-enoyl-CoA reductase | H(+) + NADPH + trans-hex-2-enoyl-CoA <=> NADP(+) + hexanoyl-CoA | intracellular | 1.3.1.38, 1.3.1.8 | CA_C2711 | -
Palmitoyl-CoA hydrolase | H2O + palmitoyl-CoA <=> H(+) + palmitate + CoA | intracellular | 3.1.2.2, 3.1.2.22 | - | -
(S)-Hydroxydecanoyl-CoA hydro-lyase | H2O + trans-dec-2-enoyl-CoA <=> (S)-3-hydroxydecanoyl-CoA | intracellular | 4.2.1.17, 4.2.1.74 | MetaCyc_GJIH_2061_MONOMER or MetaCyc_GJIH_2065_MONOMER | -

Genes: CA_C2873, CA_P0078, CA_C2711, MetaCyc_GJIH_2061_MONOMER, MetaCyc_GJIH_2065_MONOMER

Subsystem: Fatty acid elongation